Tetrahydrobiopterin metabolism in Atopobium parvulum DSM 20469
Subsystem of AGORA 1.03 Atopobium parvulum DSM 20469, a genome-scale metabolic model of Atopobium parvulum DSM 20469. It holds 3 reactions and 2 genes.

reaction | equation | compartment | EC | gene rule | PMID
6, 7-Dihydropteridine Reductase | 6,7-dihydrobiopterin + proton + Nicotinamide adenine dinucleotide - reduced → Nicotinamide adenine dinucleotide + 5,6,7,8-tetrahydrobiopterin | cytosol | 1.5.1.34 | g.1956.peg.203 | -
GTP Cyclohydrolase I | GTP + Water → 7,8-dihydroneopterin 3-triphosphate(4-) + Formate + proton | cytosol | 3.5.4.16 | 521095.5.peg.1145 | -
NADPH:6, 7-Dihydropteridine Oxidoreductase Ec:1.5.1.34 | 6,7-dihydrobiopterin + proton + Nicotinamide adenine dinucleotide phosphate - reduced → Nicotinamide adenine dinucleotide phosphate + 5,6,7,8-tetrahydrobiopterin | cytosol | - | g.1956.peg.203 | -

Genes: g.1956.peg.203, 521095.5.peg.1145